A KEGG organism pathway
Organism: Cloacibacillus porcorum (Prokaryotes > Bacteria > Synergistota > Cloacibacillus)
Projected from a reference pathway through KEGG orthologs, so not all of it need apply to this organism.

## Reactions
  Nitrogen => Ammonia. 16 ATP + Nitrogen + 8 Reduced ferredoxin + 8 H+ + 16 H2O <=> 16 Orthophosphate + 16 ADP + 8 Oxidized ferredoxin + 2 Ammonia + Hydrogen (R05185, EC 1.18.6.1). Catalysed by nitrogenase iron protein NifH: BED41_12095.

The pathway described above: Nitrogen cycle - Cloacibacillus porcorum
KEGG pathway cpor01310
Class: Pathway map
